GCA_003697165.2 (dienerlab/2026_strain_course): L-valine degradation I
Organism: an organism or community that the file does not name
15 reactions and 16 genes.

1. L-Leucine:2-oxoglutarate aminotransferase, EC 2.6.1.6, 2.6.1.42
   2-Oxoglutarate + L-Leucine <=> L-Glutamate + 4MOP  (cytosol)
   Genes: CP033092_2_2931 or CP033092_2_4223 or CP033092_2_4529
   KEGG R01090; MetaNetX MNXR96229

2. L-Valine:2-oxoglutarate aminotransferase, EC 2.6.1.6, 2.6.1.42
   2-Oxoglutarate + L-Valine <=> L-Glutamate + 3-Methyl-2-oxobutanoate  (cytosol)
   Genes: CP033092_2_2931 or CP033092_2_4223 or CP033092_2_4529
   KEGG R01214; MetaNetX MNXR96230

3. L-Isoleucine:2-oxoglutarate aminotransferase, EC 2.6.1.6, 2.6.1.42
   2-Oxoglutarate + L-Isoleucine <=> L-Glutamate + 3MOP  (cytosol)
   Genes: CP033092_2_2931 or CP033092_2_4223 or CP033092_2_4529
   KEGG R02199; MetaNetX MNXR96228

4. L-3-Amino-isobutanoate:2-oxoglutarate aminotransferase, EC 2.6.1.22
   2-Oxoglutarate + L-3-Amino-isobutyrate <=> L-Glutamate + 3-Oxo-2-methylpropanoate  (cytosol)
   Genes: CP033092_2_1141 or CP033092_2_362

5. 2-Methyl-3-oxopropanoate:NAD+ oxidoreductase (CoA-propanoylating), EC 1.2.1.27
   NAD + CoA + 3-Oxo-2-methylpropanoate => CO2 + NADH + Propionyl-CoA  (cytosol)
   Genes: CP033092_2_1142 or CP033092_2_117 or CP033092_2_2327 or CP033092_2_2393 or CP033092_2_2416 or CP033092_2_3471
   KEGG R00922; MetaNetX MNXR101662

6. 3-Oxopropanoate:NAD+ oxidoreductase (decarboxylating, CoA-acetylating), EC 1.2.1.27
   H2O + NAD + CoA + 3-Oxo-2-methylpropanoate => H+ + NADH + H2CO3 + Propionyl-CoA  (cytosol)
   Genes: CP033092_2_1142 or CP033092_2_117 or CP033092_2_2327 or CP033092_2_2393 or CP033092_2_2416 or CP033092_2_3471

7. (S)-3-methyl-2-oxopentanoate:NAD+ 2-oxidoreductase (CoA-methylbutanoylating), EC 1.2.1.25
   NAD + CoA + 3MOP => CO2 + NADH + 2-Methylbutyryl-CoA  (cytosol)
   Genes: CP033092_2_3127 or CP033092_2_4221
   MetaNetX MNXR102174

8. 3-methyl-2-oxobutanoate:NAD+ oxidoreductase (CoA-mehtylpropanoylating), EC 1.2.1.25
   NAD + CoA + 3-Methyl-2-oxobutanoate => CO2 + NADH + Isobutyryl-CoA  (cytosol)
   Genes: CP033092_2_3127 or CP033092_2_4221
   KEGG R01210; MetaNetX MNXR102173

9. 4-methyl-2-oxopentanoate:NAD+ oxidoreductase (CoA-mehtylpropanoylating), EC 1.2.1.25
   NAD + CoA + 4MOP => CO2 + NADH + Isovaleryl-CoA  (cytosol)
   Genes: CP033092_2_3127 or CP033092_2_4221
   KEGG R01651; MetaNetX MNXR102172

10. (S)-3-Hydroxybutanoyl-CoA hydro-lyase, EC 4.2.1.55
   (S)-3-Hydroxybutyryl-CoA <=> H2O + Crotonyl-CoA  (cytosol)
   Genes: CP033092_2_3981
   KEGG R03026; MetaNetX MNXR97883

11. (3R)-3-Hydroxybutanoyl-CoA hydro-lyase, EC 4.2.1.55
   (R)-3-Hydroxybutanoyl-CoA <=> H2O + Crotonyl-CoA  (cytosol)
   Genes: CP033092_2_3981
   KEGG R03027; MetaNetX MNXR107898

12. rxn03874, EC 4.2.1.55
   H2O + H+ + Crotonyl-CoA <=> 3-Hydroxybutanoyl-CoA  (cytosol)
   Genes: CP033092_2_3981
   KEGG R05595; MetaNetX MNXR109706

13. (S)-3-Hydroxyisobutyryl-CoA hydro-lyase, EC 4.2.1.17
   H2O + Methacrylyl-CoA <=> (S)-3-Hydroxyisobutyryl-CoA  (cytosol)
   Genes: CP033092_2_1501 or CP033092_2_4436
   MetaNetX MNXR97885

14. 3-Hydroxy-2-methylpropanoate:NAD+ oxidoreductase, EC 1.1.1.35
   NAD + (2R)-3-hydroxy-2-methylpropanoate <=> H+ + NADH + (2S)-2-methyl-3-oxopropanoate  (cytosol)
   Genes: CP033092_2_1501 or CP033092_2_4436

15. (S)-Methylmalonate semialdehyde:NAD+ oxidoreductase (CoA-propanoylating), EC 1.2.1.27
   NAD + CoA + (2S)-2-methyl-3-oxopropanoate => CO2 + NADH + Propionyl-CoA  (cytosol)
   Genes: CP033092_2_1142 or CP033092_2_117 or CP033092_2_2327 or CP033092_2_2393 or CP033092_2_2416 or CP033092_2_3471